Reactions with no subsystem in Trueperella bernardiae
Subsystem of 59561.26 (emmamglass/ProbioticsAndWomensHealth), a genome-scale metabolic model of Trueperella bernardiae. It holds 77 reactions and 69 genes.
Gene identifiers with a prefix, such as tpy:CQ11_05925, appear to be sequence matches in KEGG and can belong to other species.

1. O3-Acetyl-L-serine acetate-lyase (adding hydrogen sulfide) (rxn33241_c), EC 2.5.1.47, 2.5.1.49
   H2S2O3 + O-Acetyl-L-serine + trdrd <-> Acetate + Sulfite + L-Cysteine + trdox + H+  (cytosol)
   Genes: tpy:CQ11_05925 or tpyo:X956_07320

2. Hydrogen Sulfide Nadp Oxidoreductase (rxn31408_c)
   3 H2O + NADP + H2S <-> NADPH + 5 H+ + Sulfite  (cytosol)
   Genes: rpc:RPC_0660 or cls:CXIVA_00490

3. Protein biosynthesis (protein_rxn)
   0.5 L-Alanine + 0.25 L-Arginine + 0.5 L-Asparagine + 0.5 L-Aspartate + 0.05 L-Cysteine + 0.25 L-Glutamine + 0.5 L-Glutamate + 0.5 Glycine + 0.05 L-Histidine + 0.5 L-Isoleucine + 0.5 L-Leucine + 0.5 L-Lysine + 0.25 L-Methionine + 0.5 L-Phenylalanine + 0.25 L-Proline + 0.5 L-Serine + 0.5 L-Threonine + 0.05 L-Tryptophan + 0.25 L-Tyrosine + 0.5 L-Valine + H2O + 20 ATP -> Protein biosynthesis + 20 ADP + 20 Phosphate  (cytosol)

4. Biomass Reaction (biomass_GmNeg)
   0.4 Protein biosynthesis + 0.15 RNA transcription + 0.05 DNA replication + 0.05 Lipid + 0.2 Cofactor Pool + 20 H2O + 20 ATP -> Biomass + 20 ADP + 20 Phosphate  (cytosol)

5. Dihydrolipoamide Dehydrogenase (rxn38078_c), EC 1.8.1.4
   Dihydrolipoamide + NAD <-> NADH + H+ + Lipoamide  (cytosol)
   Genes: mac:MA_1652 or tpy:CQ11_01140

6. PYRUVATEDECARB-RXN (rxn38276_c), EC 1.2.4.1
   Lipoamide + Pyruvate + H+ -> S-Acetyldihydrolipoamide + CO2  (cytosol)
   Genes: tpy:CQ11_01250

7. Reduced-Riboflavin:Nad+ Oxidoreductase (rxn08521_c), EC 1.5.1.30, 1.5.1.41
   Riboflavin + NADH + 2 H+ <-> Reduced riboflavin + NAD  (cytosol)
   Genes: lde:LDBND_1905

8. Fadh2:Nad+ Oxidoreductase (rxn08458_c), EC 1.5.1.37
   FAD + NADH + H+ <-> FADH2 + NAD  (cytosol)
   Genes: lde:LDBND_1905

9. N-Acetylmuramoyl-Ala amidohydrolase (rxn02875_c), EC 3.5.1.28
   N-Acetylmuramoyl-Ala + H2O <-> N-Acetyl-D-muramoate + L-Alanine  (cytosol)
   Genes: dpm:FNV33_04275 or sala:ESZ53_09815 or bmyc:DJ92_603 or roc:HF520_02550 or btf:YBT020_26085

10. Pled (rxn26310_c), EC 2.7.7.65
   2 GTP <-> cdiGMP + 2 PPi + 2 H+  (cytosol)
   Genes: rjg:CCGE525_08295 or din:Selin_2550 or scl:sce1764 or bra:BRADO4520 or mbu:Mbur_1899 or wsu:WS0344 or mfz:AOB57_012800 or ank:AnaeK_3557

11. NADH:(quinone-acceptor) oxidoreductase (rxn06429_c), EC 1.6.5.2
   Vitamin K + NADH + H+ <-> Reduced Vitamin K + NAD  (cytosol)
   Genes: dat:HRM2_16600 or tpy:CQ11_02840 or pact:CA264_10595

12. ATP:adenylylsulfate 3'-phosphotransferase (rxn03372_c), EC 2.7.1.25
   Adenylylselenate + ATP <-> 3'-Phosphoadenylylselenate + ADP + H+  (cytosol)
   Genes: rha:RHA1_ro01267 or bja:bll1475 or rpa:RPA0753 or aol:S58_11700 or alus:STSP2_00020

13. Monocarboxylic acid amide amidohydrolase (rxn06522_c), EC 3.5.1.4
   Monocarboxylic acid amide + H2O <-> Carboxylic acid + NH3  (cytosol)
   Genes: lagg:B0E33_10030 or vei:Veis_0353

14. B-Galactosidase (rxn29965_c), EC 3.2.1.108, 3.2.1.23
   D-Glucose + Galactose -> LACT + H2O  (cytosol)
   Genes: alus:STSP2_02529

15. Geranylgeranyl Reductase (rxn31424_c)
   Geranylgeranyl diphosphate + NADPH + 5 H+ <-> NADP + Phytyl diphosphate  (cytosol)
   Genes: rpc:RPC_1304 or rbn:RBXJA2T_09597

16. (FeFe)-hydrogenase (rxn35454_c), EC 1.12.7.2, 1.12.99.-
   2 H+ + 2 Reducedferredoxin <-> H2 + 2 Oxidizedferredoxin  (cytosol)
   Genes: the:GQS_07470 or cpo:COPRO5265_0933 or bih:BIP78_0246

17. (S)-2-Aceto-2-hydroxybutanoate pyruvate-lyase (carboxylating) (rxn31792_c), EC 2.2.1.6
   2-Oxobutyrate + 2-Hydroxyethyl-ThPP <-> TPP + 2-Aceto-2-hydroxybutanoate  (cytosol)
   Genes: tpyo:X956_07550 or tpy:CQ11_02495

18. (S)-2-Acetolactate pyruvate-lyase (carboxylating) (rxn34626_c), EC 2.2.1.6
   Pyruvate + 2-Hydroxyethyl-ThPP <-> TPP + (2S)-2-hydroxy-2-methyl-3-oxobutanoate  (cytosol)
   Genes: tpyo:X956_07550 or tpy:CQ11_02495

19. 2-Acetolactate pyruvate-lyase (carboxylating) (rxn33391_c), EC 2.2.1.6
   Pyruvate + 2-Hydroxyethyl-ThPP <-> TPP + ALCTT  (cytosol)
   Genes: tpyo:X956_07550 or tpy:CQ11_02495

20. 3'(2'),5'-BISPHOSPHATE-NUCLEOTIDASE-RXN (rxn32810_c), EC 3.1.3.7
   Adenosine 3-5-bisphosphate + H2O -> Phosphate + AMP  (cytosol)
   Genes: kst:KSMBR1_2007 or tpyo:X956_03805 or dal:Dalk_2742

21. Atp:L-Selenomethione S-Adenosyltransferase (rxn03264_c), EC 2.5.1.6
   Selenomethionine + H2O + ATP <-> Se-Adenosylselenomethionine + Phosphate + PPi + H+  (cytosol)
   Genes: tpy:CQ11_00620 or cde:CDHC02_1655 or gfe:Gferi_23535

22. R05617_c (rxn31476_c)
   14 Farnesylfarnesylgeraniol + 37 1-4-Dihydroxy-2-naphthoate <-> 47 2dmmq7 + 27 CO2 + 14 PPi + 135 H+  (cytosol)
   Genes: tpy:CQ11_09890

23. deoxycholoyl-CoA hydrolase (rxn05048_c), EC 3.1.2.26
   Deoxycholoyl-CoA + H2O -> Deoxycholate + CoA + H+  (cytosol)
   Genes: ag:AAC45415

24. ATP:N-acetyl-D-hexosamine 1-phosphotransferase (rxn15880_c), EC 2.7.1.162
   N-Acetyl-D-hexosamine + ATP <-> 2-acetamido-2-deoxy-1-O-phosphonato-alpha-D-glucopyranose + ADP + H+  (cytosol)
   Genes: tpyo:X956_00615

25. ATP:N-acetyl-D-glucosamine 1-phosphotransferase (rxn15882_c), EC 2.7.1.162
   ATP + N-Acetyl-beta-D-glucosamine <-> ADP + H+ + 2-acetamido-2-deoxy-1-O-phosphonato-alpha-D-glucopyranose  (cytosol)
   Genes: mro:MROS_1678

26. 4-(phosphonooxy)threonine:NAD oxidoreductase (rxn11663_c), EC 1.1.1.262
   NAD + 4-(Phosphonooxy)-threonine -> NADH + CO2 + 3-Amino-2-oxopropyl phosphate  (cytosol)
   Genes: rhj:HZY79_12550

27. Fructokinase (rxn33497_c), EC 2.7.1.1, 2.7.1.4
   ATP + D-Fructose <-> ADP + H+ + D-fructose-6-phosphate  (cytosol)
   Genes: tpy:CQ11_05635

28. tRNA-guanine:queuine tRNA-ribosyltransferase (rxn06485_c), EC 2.4.2.29
   Base Q + tRNA guanine <-> tRNA queuine + Guanine  (cytosol)
   Genes: tpyo:X956_00300

29. Glucose 6-Phosphate Dehydrogenase (G6P-A) (rxn35355_c), EC 1.1.1.49
   NADP + 6-O-phosphonato-alpha-D-glucopyranose <-> NADPH + H+ + 6-phospho-D-glucono-1-5-lactone  (cytosol)
   Genes: tpyo:X956_05515

30. precorrin-6Y C5,15-methyltransferase (decarboxylating) (rxn04051_c), EC 2.1.1.132
   Cobalt-precorrin 6B + 2 S-Adenosyl-L-methionine <-> Cobalt-precorrin 8 + CO2 + 2 S-Adenosyl-homocysteine + H+  (cytosol)
   Genes: plv:ERIC2_c32400

31. CTP:tRNA cytidylyltransferase (rxn16221_c), EC 2.7.7.72
   tRNA with a 3' cytidine + CTP <-> tRNA with a 3' CC + PPi + H+  (cytosol)
   Genes: spop:SporoP37_04790 or chu:CHU_2535

32. ATP:tRNA adenylyltransferase (rxn16223_c), EC 2.7.7.72
   tRNA with a 3' CC + ATP <-> tRNA with a 3' CCA end + PPi + H+  (cytosol)
   Genes: spop:SporoP37_04790 or chu:CHU_2535

33. 2-dehydro-L-idonate:NADP+ 5-oxidoreductase (rxn15833_c), EC 1.1.1.274
   2-Dehydro-D-galactonate + NADP <-> 2,5-diketo-D-gluconate + NADPH + H+  (cytosol)
   Genes: tpy:CQ11_07430

34. Dolichyl-phosphate-D-mannose:protein O-D-mannosyltransferase (rxn11590_c), EC 2.4.1.109
   Protein serine + Dolichyl phosphate D-mannose <-> O-D-Mannosylprotein + H+ + Dolichyl phosphate  (cytosol)
   Genes: tpy:CQ11_05920

35. Methanol Hydrogen Peroxide Oxidoreductase (rxn31397_c), EC 1.11.1.21, 1.11.1.6, 1.11.1.7
   Methanol + H2O2 -> Formaldehyde + 2 H2O  (cytosol)
   Genes: rsa:RSal33209_0845

36. Purine-Nucleoside:Phosphate Ribosyltransferase (rxn01684_c), EC 2.4.2.1
   Purine + Ribose 1-phosphate -> Nebularine + Phosphate  (cytosol)
   Genes: tpyo:X956_03765 or tpy:CQ11_02875

37. Protein N6 Octanoyl Lysine Sulfur Sulfurtransferase (rxn31528_c)
   2 S + S-Adenosyl-L-methionine + Protein N6-(octanoyl)lysine <-> 5'-Deoxyadenosine + Protein N6-(lipoyl)lysine + L-Methionine + H+  (cytosol)
   Genes: tpy:CQ11_05285

38. dTDPglucose 4-epimerase (rxn32605_c), EC 5.1.3.2
   dTDPglucose <-> dTDP-galactose  (cytosol)
   Genes: tpyo:X956_05090

39. Histidinol dehydrogenase (rxn28381_c), EC 1.1.1.23
   H2O + 2 NAD + L-Histidinol <-> 2 NADH + 3 H+ + L-Histidine  (cytosol)
   Genes: tpyo:X956_04990

40. biotin carboxylase (rxn34708_c), EC 6.3.4.14
   ATP + H2CO3 + Holo-[carboxylase] <-> Carboxybiotin-carboxyl-carrier protein + ADP + Phosphate + H+  (cytosol)
   Genes: tpy:CQ11_04135

41. Aconitate Hydratase, Glyoxysome (rxn35518_c), EC 4.2.1.3
   Citrate <-> Isocitrate  (cytosol)
   Genes: tpyo:X956_06095

42. GDP-mannose:GlcA-beta-(1->2)-D-Man-alpha-(1->3)-D-Glc-beta-(1->4)-D-Glc-alpha-1-diphospho-ditrans,octacis-undecaprenol 4-beta-mannosyltransferase (rxn16582_c), EC 2.4.1.251
   D-GlcA-beta-(1->2)-D-Man-alpha-(1->3)-D-Glc-beta-(1->4)-D-Glc-alpha-1-diphospho-ditrans,octacis-undecaprenol + GDP-mannose <-> D-Man-beta-(1,4)- GlcA-beta-(1,2)-D-Man-alpha-(1,3)-D-Glc-beta-(1,4)-Glc-alpha-1-diphosphoundecaprenol + GDP  (cytosol)
   Genes: mik:FOE78_04005

43. Alpha-Amylase, Amy3, Putative / 1,4-Alpha-D-Glucan Glucanohydrolase, Putative (rxn31228_c), EC 3.2.1.1
   Starch <-> Dextrin  (cytosol)
   Genes: tpy:CQ11_10440

44. 6-Phospho-Beta-D-Glucosyl-(1->4)-D-Glucose 6-Phosphoglucohydrolase (rxn15078_c), EC 3.2.1.86
   cellobiose 6-phoshate + H2O <-> beta-D-Glucose + beta-D-Glucose 6-phosphate  (cytosol)
   Genes: tpy:CQ11_08090

45. diacylglycerol kinase (n-C16:0) (rxn34879_c), EC 2.7.1.107
   1,2-Diacyl-sn-glycerol dihexadecanoyl + ATP <-> 1,2-dihexadecanoyl-sn-glycerol 3-phosphate + ADP  (cytosol)

46. CDP-Diacylglycerol pyrophostatase (n-C16:0) (rxn08202_c), EC 3.6.1.26
   CDP-1,2-dihexadecanoylglycerol + H2O <-> CMP + H+ + 1,2-dihexadecanoyl-sn-glycerol 3-phosphate  (cytosol)

47. Phospholipase A1 (phosphatidate, n-C16:0) (periplasm) (rxn09126_c), EC 3.1.1.32
   H2O + 1,2-dihexadecanoyl-sn-glycerol 3-phosphate <-> 2-hexadecanoyl-sn-glycerol 3-phosphate + H+ + Palmitate  (cytosol)

48. fatty acid synthase (n-C18:1) (rxn10667_c)
   3 NADPH + O2 + 4 H+ + Malonyl-CoA + Palmitate <-> octadecenoate + 3 H2O + 3 NADP + CoA + CO2  (cytosol)

49. Fatty acid oxidation (octadecenoate) (rxn10643_c)
   8 H2O + ATP + 8 NAD + 9 CoA + 7 FAD + octadecenoate <-> 8 NADH + PPi + AMP + 9 Acetyl-CoA + 9 H+ + 7 FADH2  (cytosol)

50. Fatty acid oxidation (n-C16:1) (rxn10663_c)
   hexadecenoate + 7 H2O + ATP + 7 NAD + 8 CoA + 6 FAD <-> 7 NADH + PPi + AMP + 8 Acetyl-CoA + 8 H+ + 6 FADH2  (cytosol)

51. Cofactor Pool (cofactor_rxn)
   0.005 Mn2+ + 0.005 Ca2+ + 0.005 BIOT + 0.005 PAN + 0.005 Pyridoxol + 0.005 Folate + 0.005 Nicotinamide + 0.005 ABEE + 0.005 Riboflavin + 0.005 Thiamin + 0.005 Co2+ + 0.005 Mg + 0.005 Na+ + 0.005 Fe2+ + 0.005 K+ + 0.005 Cl- + 0.005 Acetyl-CoA + 0.0005 CoA + 0.0005 FAD + 0.005 NAD + 0.005 NADH + 0.005 NADP + 0.005 NADPH + 0.005 ATP + 0.005 ADP + 0.5 Phosphate + 0.005 PPi + 0.005 GTP + 0.005 GDP -> Cofactor Pool  (cytosol)

52. Fatty acid oxidation (octadecanoate) (rxn10106_c)
   8 NADH + PPi + AMP + 9 Acetyl-CoA + 9 H+ + 8 FADH2 -> 8 H2O + ATP + 8 NAD + 9 CoA + 8 FAD + ocdca  (cytosol)

53. Phospholipase A2 (phosphatidate, n-C18:0) (periplasm) (rxn09149_c), EC 3.1.1.4
   1,2-dioctadecanoyl-sn-glycerol 3-phosphate + H2O <-> ocdca + 1-octadecanoyl-sn-glycerol 3-phosphate + 2 H+  (cytosol)

54. Lysophospholipase L1 (2-acylglycerophosphotidate, n-C18:0) (periplasm) (rxn08801_c), EC 3.1.1.5
   H2O + 1-octadecanoyl-sn-glycerol 3-phosphate <-> H+ + Glycerol-3-phosphate + ocdca  (cytosol)

55. Lysophospholipase L2 (2-acylglycerophosphotidate, n-C14:0) (rxn08818_c), EC 3.1.1.5
   H2O + 2-tetradecanoyl-sn-glycerol 3-phosphate <-> 2 H+ + Glycerol-3-phosphate + Myristic acid  (cytosol)

56. Phosphatidylglycerol synthase (n-C14:0) (rxn09109_c), EC 2.7.8.5
   CDP-1,2-ditetradecanoylglycerol + Glycerol-3-phosphate <-> Phosphatidylglycerophosphate ditetradecanoyl + CMP  (cytosol)

57. Lipid composition (lipid_rxn)
   0.005 Phosphatidylglycerophosphate dihexadecanoyl + 0.005 Phosphatidylglycerophosphate ditetradecanoyl + 0.005 Phosphatidylglycerol dioctadecanoyl + 0.005 Diglucosyl-1,2 dipalmitoylglycerol + 0.005 Diglucosyl-1,2 dimyristoylglycerol + 0.005 Monoglucosyl-1,2 dipalmitoylglycerol + 0.005 Monoglucosyl-1,2 dimyristoylglycerol -> Lipid  (cytosol)

58. Phosphatidylglycerol synthase (n-C16:0) (rxn09111_c), EC 2.7.8.5
   Glycerol-3-phosphate + CDP-1,2-dihexadecanoylglycerol <-> CMP + Phosphatidylglycerophosphate dihexadecanoyl  (cytosol)

59. Lysophospholipase L2 (2-acylglycerophosphotidate, n-C16:0) (rxn08820_c), EC 3.1.1.5
   H2O + 2-hexadecanoyl-sn-glycerol 3-phosphate <-> 2 H+ + Glycerol-3-phosphate + Palmitate  (cytosol)

60. glycerol-3-phosphate acyltransferase (C14:0) (rxn08547_c), EC 2.3.1.15
   Glycerol-3-phosphate + Myristoyl-ACP <-> ACP + 1-tetradecanoyl-sn-glycerol 3-phosphate  (cytosol)

61. Phospholipase A2 (phosphatidate, n-C14:0) (periplasm) (rxn09145_c), EC 3.1.1.4
   H2O + 1,2-ditetradecanoyl-sn-glycerol 3-phosphate <-> 1-tetradecanoyl-sn-glycerol 3-phosphate + 2 H+ + Myristic acid  (cytosol)

62. Phospholipase A1 (phosphatidate, n-C14:0) (periplasm) (rxn09124_c), EC 3.1.1.32
   1,2-ditetradecanoyl-sn-glycerol 3-phosphate + H2O <-> Myristic acid + 2-tetradecanoyl-sn-glycerol 3-phosphate + H+  (cytosol)

63. fatty acid synthase (n-C16:1) (rxn10665_c)
   3 NADPH + O2 + 4 H+ + Malonyl-CoA + Myristic acid <-> 3 H2O + 3 NADP + CoA + CO2 + hexadecenoate  (cytosol)

64. myristoyl-UDP-glucosyltransferase (monoglucosyl) (rxn10281_c)
   1,2-Diacyl-sn-glycerol ditetradecanoyl + UDP-glucose <-> UDP + Monoglucosyl-1,2 dimyristoylglycerol  (cytosol)

65. myristoyl-UDP-glucosyltransferase (diglucosyl) (rxn10272_c)
   Monoglucosyl-1,2 dimyristoylglycerol + UDP-glucose <-> Diglucosyl-1,2 dimyristoylglycerol + UDP  (cytosol)

66. diacylglycerol kinase (n-C14:0) (rxn08295_c), EC 2.7.1.107
   ATP + 1,2-Diacyl-sn-glycerol ditetradecanoyl <-> ADP + 1,2-ditetradecanoyl-sn-glycerol 3-phosphate  (cytosol)

67. CDP-diacylglycerol synthetase (n-C14:0) (rxn08307_c), EC 2.7.7.41
   CTP + 1,2-ditetradecanoyl-sn-glycerol 3-phosphate <-> PPi + H+ + CDP-1,2-ditetradecanoylglycerol  (cytosol)

68. palmitoyl-UDP-glucosyltransferase (monoglucosyl) (rxn10280_c)
   UDP-glucose + 1,2-Diacyl-sn-glycerol dihexadecanoyl <-> Monoglucosyl-1,2 dipalmitoylglycerol + UDP  (cytosol)

69. palmitoyl-UDP-glucosyltransferase (diglucosyl) (rxn10271_c)
   UDP-glucose + Monoglucosyl-1,2 dipalmitoylglycerol <-> Diglucosyl-1,2 dipalmitoylglycerol + UDP  (cytosol)

70. para-aminobenzoate synthetase component II (rxn11258_c)
   L-Glutamine + Chorismate -> Pyruvate + L-Glutamate + H+ + ABEE  (cytosol)

71. Sodium Pump (rxn18910_c), EC 3.6.3.9, 7.2.2.l
   H2O [extracellular] + ATP [cytosol] + 2 K+ [extracellular] + 3 Na+ [extracellular] <-> 2 K+ [cytosol] + ADP [cytosol] + Phosphate [cytosol] + H+ [cytosol] + 3 Na+ [cytosol]

72. RNA transcription (rna_rxn)
   0.5 CTP + 0.5 UTP + 2 ATP + 0.5 GTP + H2O -> RNA transcription + 2 ADP + 2 Phosphate + PPi  (cytosol)

73. DNA replication (dna_rxn)
   dATP + 0.5 dCTP + TTP + 0.5 dGTP + 4 ATP + H2O -> DNA replication + 4 ADP + 4 Phosphate + PPi  (cytosol)

74. Nitrite:Nitrite Oxidoreductase (rxn16597_c), EC 1.7.6.1
   3 Nitrite <-> H2O + H+ + Nitrate + 2 NO  (cytosol)

75. nitric oxide, NAD(P)H2:oxygen oxidoreductase (rxn03990_c), EC 1.14.12.17
   2 NO + NADH + 2 O2 -> NAD + H+ + 2 Nitrate  (cytosol)

76. cardiolipin synthase (periplasmic, n-C18:0) (rxn08231_c)
   2 Phosphatidylglycerol dioctadecanoyl <-> cardiolipin tetraoctadecanoyl + Glycerol  (cytosol)

77. cardiolipin hydrolase (periplasm, n-C18:0) (rxn08224_c)
   cardiolipin tetraoctadecanoyl + H2O <-> 1,2-dioctadecanoyl-sn-glycerol 3-phosphate + Phosphatidylglycerol dioctadecanoyl  (cytosol)